Tyrosine metabolism in Bifidobacterium animalis lactis CNCM I 2494
Subsystem of AGORA2 Bifidobacterium animalis lactis CNCM I 2494, a genome-scale metabolic model of Bifidobacterium animalis lactis CNCM I 2494, version 2.01. It holds 3 reactions and 2 genes.

reaction | equation | compartment | EC | gene rule | PMID
Arogenate dehydrogenase (NAD+) | L-Arogenate + NAD+ <-> CO2 + NADH + L-tyrosine | cytosol | 1.3.1.43 | 1042403.6.peg.1161 | -
Arogenate dehydrogenase (NADP+) | L-Arogenate + NADP+ <-> CO2 + NADPH + L-tyrosine | cytosol | 1.3.1.78 | 1042403.6.peg.1161 | -
Tyrosine Transaminase | 2-Oxoglutarate + L-tyrosine <-> 3-(4-hydroxyphenyl)pyruvate + L-glutamate | cytosol | 2.6.1.1, 2.6.1.5, 2.6.1.57, 2.6.1.9 | 1042403.4.peg.1218 | -